KBase model GCF_001652485.1: Exchange and demand reactions
Organism: Brucella pseudogrignonensis
119 reactions.

Boundary reactions, extracellular space, leaves the system: Gly-Gln; L-Serine; Amylotriose; BET; Gly-Cys; D-Alanine; L-Aspartate; D-Mannitol; Ubiquinone-8; L-methionine R-oxide; Sulfoacetate; hexanesulfonate; Acetoacetate; Gly-Met; Taurine; Cyanate; Spermidine; Maltohexaose; L-Cysteate; gly-asp-L; Vitamin B12; N-Acetyl-D-glucosamine; Fumarate; Butyrate; Gly-Phe; Ornithine; Thyminose; Glycerol-3-phosphate; Isethionate; Thiamin; D-Methionine; Sorbitol; Hg2+; Sucrose; Maltose; Nitrite; MOPS; Ala-His; Uracil; Ursin; Cys-Gly; H2S2O3; L-Valine; Ala-Gln; Cd2+; Cbl; L-alanylglycine; Ala-Leu; BIOT; L-Methionine S-oxide; L-Glutamate; GLUM; L-Histidine; Pb; L-Methionine; Arsenate; CO2; Succinate; Vitamin B12r; Gly-Tyr; (R)-3-Hydroxybutanoate; ala-L-asp-L; Gly-Leu; methanesulfonate; ala-L-glu-L; L-Lysine; Nitrate; Ferrichrome; gly-glu-L; Heme; met-L-ala-L; Xylose; D-Galactonate; L-Leucine; Ubiquinol-8; 4-Hydroxy-benzylalcohol; D-Ribose; Arsenite; gly-pro-L; Glycerol; Putrescine; TRHL; L-Proline; ethanesulfonate; Glycine; Salicin; L-Isoleucine; Dulcose; D-Mannose; L-Lactate; XAN; 2-Oxoglutarate; HYXN; D-Serine; butanesulfonate; Choline; Urea; ala-L-Thr-L; gly-asn-L; D-Fructose.

Boundary reactions, extracellular space, both ways: Ca2+; O2; H+; Sulfate; Mn2+; Cl-; fe3; K+; Co2+; Phosphate; Cu2+; Zn2+; Mg; D-Glucose; NH3; Na+; H2O.

Boundary reactions, cytosol, leaves the system: Biomass; S-Adenosyl-4-methylthio-2-oxobutanoate.